Cardiolipin Biosynthesis CL(8:0/11:0/a-15:0/i-20:0) (SMP0227761)

Organism: Homo sapiens
Category: Metabolite Pathway / Metabolic

Summary:
Cardiolipin (CL) is an important component of the inner mitochondrial membrane where it constitutes about 20% of the total lipid composition. It is essential for the optimal function of numerous enzymes that are involved in mitochondrial energy metabolism (Wikipedia). Cardiolipin biosynthesis occurs mainly in the mitochondria, but there also exists an alternative synthesis route for CDP-diacylglycerol that takes place in the endoplasmic reticulum. This second route may supplement this pathway. All membrane-localized enzymes are coloured dark green in the image. First, dihydroxyacetone phosphate (or glycerone phosphate) from glycolysis is used by the cytosolic enzyme glycerol-3-phosphate dehydrogenase [NAD(+)] to synthesize sn-glycerol 3-phosphate. Second, the mitochondrial outer membrane enzyme glycerol-3-phosphate acyltransferase esterifies an acyl-group to the sn-1 position of sn-glycerol 3-phosphate to form 1-acyl-sn-glycerol 3-phosphate (lysophosphatidic acid or LPA). Third, the enzyme 1-acyl-sn-glycerol-3-phosphate acyltransferase converts LPA into phosphatidic acid (PA or 1,2-diacyl-sn-glycerol 3-phosphate) by esterifying an acyl-group to the sn-2 position of the glycerol backbone. PA is then transferred to the inner mitochondrial membrane to continue cardiolipin synthesis. Fourth, magnesium-dependent phosphatidate cytidylyltransferase catalyzes the conversion of PA into CDP-diacylglycerol. Fifth, CDP-diacylglycerol--glycerol-3-phosphate 3-phosphatidyltransferase synthesizes phosphatidylglycerophosphate (PGP). Sixth, phosphatidylglycerophosphatase and protein-tyrosine phosphatase dephosphorylates PGP to form phosphatidylglycerol (PG). Last, cardiolipin synthase catalyzes the synthesis of cardiolipin by transferring a phosphatidyl group from a second CDP-diacylglycerol to PG. It requires a divalent metal cation cofactor.

Proteins:
Glycerol-3-phosphate dehydrogenase [NAD(+)], cytoplasmic (GPD1, P21695); 1-Acyl-sn-glycerol-3-phosphate acyltransferase epsilon (AGPAT5, Q9NUQ2); Phosphatidate cytidylyltransferase 2 (CDS2, O95674); CDP-diacylglycerol--glycerol-3-phosphate 3-phosphatidyltransferase, mitochondrial (PGS1, Q32NB8); Phosphatidylglycerophosphatase and protein-tyrosine phosphatase 1 (PTPMT1, Q8WUK0); Cardiolipin synthase (CRLS1, Q9UJA2); Glycerol-3-phosphate acyltransferase

Genes in the diagram:
GPAM

Metabolites:
CDP-DG(a-15:0/i-20:0); Coenzyme A; Cytidine monophosphate; Cytidine triphosphate; Dihydroxyacetone phosphate; Glycerol 3-phosphate; Hydrogen Ion; LysoPA(8:0/0:0); NAD; NADH; Octanoyl-CoA; PG(16:0/16:0); Phosphate; Pyrophosphate; Undecanoyl-CoA; Water

Reactions among these elements:
1. Dihydroxyacetone phosphate + NADH => Glycerol 3-phosphate + NAD; catalyst: Glycerol-3-phosphate dehydrogenase [NAD(+)], cytoplasmic (GPD1)
2. Octanoyl-CoA + Glycerol 3-phosphate => Coenzyme A + LysoPA(8:0/0:0); catalyst: Glycerol-3-phosphate acyltransferase (GPAM)

References:
PMID 16678169, PMID 21173190, PMID 22409430, PMID 18238778, PMID 24549054, PMID 7772607, PMID 14702039, PMID 17974005